One subsystem of AGORA2 Staphylococcus epidermidis NIHLM040, a genome-scale metabolic model of Staphylococcus epidermidis NIHLM040, version 2.01: 10 reactions and 9 genes.

reaction | equation | compartment | EC | gene rule | PMID
geranylgeranyltranstransferase | 2-trans,6-trans,10-trans-geranylgeranyl diphosphate(3-) + Isopentenyl diphosphate => all-trans-Pentaprenyl diphosphate + Diphosphate | cytosol | 2.5.1.81 | HMPREF9986_RS10230 or HMPREF9986_RS10220 | -
trans-pentaprenyltranstransferase | Isopentenyl diphosphate + all-trans-Pentaprenyl diphosphate => all-trans-Hexaprenyl diphosphate + Diphosphate | cytosol | 2.5.1.90 | HMPREF9986_RS10230 or HMPREF9986_RS10220 | -
trans-hexaprenyltranstransferase | all-trans-Hexaprenyl diphosphate + Isopentenyl diphosphate => all-trans-Heptaprenyl diphosphate + Diphosphate | cytosol | 2.5.1.30 | HMPREF9986_RS10230 and HMPREF9986_RS10220 | -
all-trans-Heptaprenyltransferase | all-trans-Heptaprenyl diphosphate + Isopentenyl diphosphate => all-trans-Octaprenyl diphosphate + Diphosphate | cytosol | 2.5.1.90 | - | -
dimethylallyl-diphosphate:leachianone-G 2-dimethylallyltransferase | Dimethylallyl diphosphate + Leachianone G <=> Diphosphate + Sophoraflavanone G | cytosol | - | HMPREF9986_RS05715 | -
2-C-methyl-D-erythritol 4-phosphate cytidylyltransferase | 2-C-methyl-D-erythritol 4-phosphate + CTP + H+ => 4-(cytidine 5-diphospho)-2-C-methyl-D-erythritol + Diphosphate | cytosol | 2.7.7.60 | HMPREF9986_RS08340 or WP_002498061.1 | -
4-(cytidine 5-diphospho)-2-C-methyl-D-erythritol kinase | 4-(cytidine 5-diphospho)-2-C-methyl-D-erythritol + ATP => 2-phospho-4-(cytidine 5-diphospho)-2-C-methyl-D-erythritol + ADP + H+ | cytosol | 2.7.1.148 | HMPREF9986_RS00875 | -
dimethylallyl-diphosphate:naringenin 8-dimethylallyltransferase | Dimethylallyl diphosphate + Naringenin <=> Flavaprenin + Diphosphate | cytosol | - | HMPREF9986_RS02680 | -
S-prenyl-L-cysteine:oxygen oxidoreductase | H2O + O2 + Prenyl-L-cysteine => L-cysteine + Hydrogen peroxide + Prenal | cytosol | - | WP_002497837.1 or WP_002497877.1 | -
prenyl transferase | Farnesyl diphosphate + 4 Isopentenyl diphosphate => all-trans-Heptaprenyl diphosphate + 4 Diphosphate | cytosol | 2.5.1.30 | - | -

Subsystem: Terpenoid backbone biosynthesis